Genome-scale metabolic model of Lipomyces starkeyi (LabFisUFV/lista-GEM): Reactions with no subsystem (part 10 of 10)
Organism: an organism or community that the file does not name
1378 reactions and 390 genes.

- tryptophol [cytoplasm] <-> tryptophol [mitochondrion]. tryptophol transport, no gene assigned. Modeling reaction required for intercellular transport, gene unknown
- H2O [cytoplasm] <-> H2O [endoplasmic reticulum]. water diffusion, no gene assigned. Modeling reaction required for intercellular transport, gene unknown
- H2O [cytoplasm] <-> H2O [Golgi]. water diffusion, no gene assigned. Modeling reaction required for intercellular transport, gene unknown
- H2O [cytoplasm] <-> H2O [mitochondrion]. water diffusion, no gene assigned. Modeling reaction required for intercellular transport, gene unknown
- H2O [cytoplasm] <-> H2O [nucleus]. water diffusion, no gene assigned. Modeling reaction required for intercellular transport, gene unknown
- H2O [cytoplasm] <-> H2O [peroxisome]. water diffusion, no gene assigned. Modeling reaction required for intercellular transport, gene unknown
- H2O [cytoplasm] <-> H2O [vacuole]. water diffusion, no gene assigned. Modeling reaction required for intercellular transport, gene unknown
- 9H-xanthine [extracellular] <-> 9H-xanthine [cytoplasm]. xanthine transport, no gene assigned. Modeling reaction required for intercellular transport, gene unknown
- 9H-xanthine + PRPP -> diphosphate + xanthosine-5-phosphate in the cytoplasm. xanthine phosphoribosyltransferase (EC 2.4.2.-), encoded by ODQ70741.1. Included by getModelFromHomology
- xylitol [extracellular] <-> xylitol [cytoplasm]. xylitol transport, no gene assigned. Modeling reaction required for intercellular transport, gene unknown
- CoA [cytoplasm] <-> CoA [lipid particle]. coenzyme A: cytoplasm to LP, no gene assigned. Modeling reaction required for intercellular transport, gene unknown
- H+ [cytoplasm] -> H+ [mitochondrion]. proton leak, no gene assigned. Modeling reaction required for intercellular transport, gene unknown
- 14-demethyllanosterol [extracellular] <-> 14-demethyllanosterol [cytoplasm]. 14-demethyllanosterol transport, no gene assigned. Modeling reaction required for intercellular transport, gene unknown
- ergosta-5,7,22,24(28)-tetraen-3beta-ol [extracellular] <-> ergosta-5,7,22,24(28)-tetraen-3beta-ol [cytoplasm]. ergosta-5,7,22,24(28)-tetraen-3beta-ol transport, no gene assigned. Modeling reaction required for intercellular transport, gene unknown
- ergosta-5,7,22,24(28)-tetraen-3beta-ol [cytoplasm] <-> ergosta-5,7,22,24(28)-tetraen-3beta-ol [endoplasmic reticulum]. ergosta-5,6,22,24,(28)-tetraen-3beta-ol transport, no gene assigned. Modeling reaction required for intercellular transport, gene unknown
- decanoate [extracellular] <-> decanoate [cytoplasm]. decanoate (n-C10:0) transport, no gene assigned. Modeling reaction required for intercellular transport, gene unknown
- decanoate [cytoplasm] <-> decanoate [peroxisome]. fatty acid transport, no gene assigned. Modeling reaction required for intercellular transport, gene unknown
- butyrate [extracellular] <-> butyrate [cytoplasm]. butyrate (n-C4:0) transport, no gene assigned. Modeling reaction required for intercellular transport, gene unknown
- butyrate [cytoplasm] <-> butyrate [peroxisome]. butyrate (n-C4:0) transport, cytoplasm-peroxisome, no gene assigned. Modeling reaction required for intercellular transport, gene unknown
- hexanoate [extracellular] <-> hexanoate [cytoplasm]. hexanoate (n-C6:0) transport, no gene assigned. Modeling reaction required for intercellular transport, gene unknown
- hexanoate [cytoplasm] <-> hexanoate [peroxisome]. hexanoate (n-C6:0) transport, cytoplasm-peroxisome, no gene assigned. Modeling reaction required for intercellular transport, gene unknown
- oleate [extracellular] <-> oleate [cytoplasm]. octadecenoate (n-C18:1) transport, no gene assigned. Modeling reaction required for intercellular transport, gene unknown
- oleate -> 0.28347 fatty acid backbone + 0.28246 C18:1 chain in the cytoplasm. oleate [cytoplasmcell envelope] SLIME rxn, no gene assigned. SLIME reaction
- oleate [cytoplasm] <-> oleate [peroxisome]. octadecenoate (n-C18:1) transport, cytoplasm-peroxisome, no gene assigned. Modeling reaction required for intercellular transport, gene unknown
- ATP + CoA + oleate -> AMP + diphosphate + oleoyl-CoA in the peroxisome. fatty-acid--CoA ligase (oleate), peroxisome, encoded by ODQ72423.1 or ODQ72436.1 or ODQ72423.1 or ODQ72436.1. Included by getModelFromHomology
- oleate [cell envelope] <-> oleate [cytoplasm]. oleate transport, cell envelope-cytoplasm, no gene assigned. Modeling reaction required for intercellular transport, gene unknown
- malonyl-CoA [cytoplasm] <-> malonyl-CoA [endoplasmic reticulum membrane]. malonyl-CoA transport, cytoplasm-ER membrane, no gene assigned. Modeling reaction required for intercellular transport, gene unknown
- lauroyl-CoA [cytoplasm] <-> lauroyl-CoA [endoplasmic reticulum membrane]. lauroyl-CoA transport, cytoplasm-ER membrane, no gene assigned. Modeling reaction required for intercellular transport, gene unknown
- myristoyl-CoA [cytoplasm] <-> myristoyl-CoA [endoplasmic reticulum membrane]. myristoyl-CoA transport, cytoplasm-ER membrane, no gene assigned. Modeling reaction required for intercellular transport, gene unknown
- palmitoleoyl-CoA(4-) [cytoplasm] <-> palmitoleoyl-CoA(4-) [endoplasmic reticulum membrane]. palmitoleoyl-CoA transport, cytoplasm-ER membrane, no gene assigned. Modeling reaction required for intercellular transport, gene unknown
- H+ [cytoplasm] <-> H+ [endoplasmic reticulum membrane]. H+ transport, cytoplasm-ER membrane, no gene assigned. Modeling reaction required for intercellular transport, gene unknown
- H2O [cytoplasm] <-> H2O [endoplasmic reticulum membrane]. H2O transport, cytoplasm-ER membrane, no gene assigned. Modeling reaction required for intercellular transport, gene unknown
- CO2 [cytoplasm] <-> CO2 [endoplasmic reticulum membrane]. CO2 transport, cytoplasm-ER membrane, no gene assigned. Modeling reaction required for intercellular transport, gene unknown
- CoA [cytoplasm] <-> CoA [endoplasmic reticulum membrane]. coenzyme A transport, cytoplasm-ER membrane, no gene assigned. Modeling reaction required for intercellular transport, gene unknown
- NADPH [cytoplasm] <-> NADPH [endoplasmic reticulum membrane]. NADPH transport, cytoplasm-ER membrane, no gene assigned. Modeling reaction required for intercellular transport, gene unknown
- oxygen [cytoplasm] <-> oxygen [endoplasmic reticulum membrane]. O2 transport, cytoplasm-ER membrane, no gene assigned. Modeling reaction required for intercellular transport, gene unknown
- NADH [cytoplasm] <-> NADH [endoplasmic reticulum membrane]. NADH transport, cytoplasm-ER membrane, no gene assigned. Modeling reaction required for intercellular transport, gene unknown
- NAD [cytoplasm] <-> NAD [endoplasmic reticulum membrane]. NAD transport, cytoplasm-ER membrane, no gene assigned. Modeling reaction required for intercellular transport, gene unknown
- glycerol 3-phosphate [cytoplasm] <-> glycerol 3-phosphate [endoplasmic reticulum membrane]. glycerol 3-phosphate transport, cytoplasm-ER membrane, no gene assigned. Modeling reaction required for intercellular transport, gene unknown
- diphosphate [cytoplasm] <-> diphosphate [endoplasmic reticulum membrane]. diphosphate transport, cytoplasm-ER membrane, no gene assigned. Modeling reaction required for intercellular transport, gene unknown
- phosphate [cytoplasm] <-> phosphate [endoplasmic reticulum membrane]. phosphate transport, cytoplasm-ER membrane, no gene assigned. Modeling reaction required for intercellular transport, gene unknown
- CTP [cytoplasm] <-> CTP [endoplasmic reticulum membrane]. CTP transport, cytoplasm-ER membrane, no gene assigned. Modeling reaction required for intercellular transport, gene unknown
- CMP [cytoplasm] <-> CMP [endoplasmic reticulum membrane]. CMP transport, cytoplasm-ER membrane, no gene assigned. Modeling reaction required for intercellular transport, gene unknown
- CDP-ethanolamine [cytoplasm] <-> CDP-ethanolamine [endoplasmic reticulum membrane]. CDP-ethanolamine transport, cytoplasm-ER membrane, no gene assigned. Modeling reaction required for intercellular transport, gene unknown
- CDP-choline [cytoplasm] <-> CDP-choline [endoplasmic reticulum membrane]. CDP-choline transport, cytoplasm-ER membrane, no gene assigned. Modeling reaction required for intercellular transport, gene unknown
- ATP [cytoplasm] <-> ATP [endoplasmic reticulum membrane]. ATP transport, cytoplasm-ER membrane, no gene assigned. Modeling reaction required for intercellular transport, gene unknown
- AMP [cytoplasm] <-> AMP [endoplasmic reticulum membrane]. AMP transport, cytoplasm-ER membrane, no gene assigned. Modeling reaction required for intercellular transport, gene unknown
- lauroyl-CoA [cytoplasm] <-> lauroyl-CoA [lipid particle]. lauroyl-CoA transport, cytoplasm-lipid particle, no gene assigned. Modeling reaction required for intercellular transport, gene unknown
- myristoyl-CoA [cytoplasm] <-> myristoyl-CoA [lipid particle]. myristoyl-CoA transport, cytoplasm-lipid particle, no gene assigned. Modeling reaction required for intercellular transport, gene unknown
- palmitoleoyl-CoA(4-) [cytoplasm] <-> palmitoleoyl-CoA(4-) [lipid particle]. palmitoleoyl-CoA transport, cytoplasm-lipid particle, no gene assigned. Modeling reaction required for intercellular transport, gene unknown
- glycerol 3-phosphate [cytoplasm] <-> glycerol 3-phosphate [lipid particle]. glycerol 3-phosphate transport, cytoplasm-lipid particle, no gene assigned. Modeling reaction required for intercellular transport, gene unknown
- NADPH [cytoplasm] <-> NADPH [lipid particle]. NADPH transport, cytoplasm-lipid particle, no gene assigned. Modeling reaction required for intercellular transport, gene unknown
- ATP [cytoplasm] <-> ATP [lipid particle]. ATP transport, cytoplasm-lipid particle, no gene assigned. Modeling reaction required for intercellular transport, gene unknown
- AMP [cytoplasm] <-> AMP [lipid particle]. AMP transport, cytoplasm-lipid particle, no gene assigned. Modeling reaction required for intercellular transport, gene unknown
- diphosphate [cytoplasm] <-> diphosphate [lipid particle]. diphosphate transport, cytoplasm-lipid particle, no gene assigned. Modeling reaction required for intercellular transport, gene unknown
- H2O [cytoplasm] <-> H2O [lipid particle]. H2O transport, cytoplasm-lipid particle, no gene assigned. Modeling reaction required for intercellular transport, gene unknown
- glycerol [lipid particle] <-> glycerol [cytoplasm]. glycerol transport, lipid particle-cytoplasm, no gene assigned. Modeling reaction required for intercellular transport, gene unknown
- glycerol [cytoplasm] -> glycerol [extracellular]. glycerol transport via channel, encoded by ODQ76403.1 or ODQ76403.1. Identified from homology to Yarrowia lipolytica
- glycerol [extracellular] + H+ [extracellular] -> glycerol [cytoplasm] + H+ [cytoplasm]. glycerol transport, encoded by ODQ69152.1 or ODQ76074.1 or ODQ72653.1. Included by getModelFromHomology
- docosanoyl-CoA [lipid particle] <-> docosanoyl-CoA [cytoplasm]. docosanoyl-CoA transport, lipid particle-cytoplasm, no gene assigned. Modeling reaction required for intercellular transport, gene unknown
- docosanoyl-CoA [cytoplasm] <-> docosanoyl-CoA [endoplasmic reticulum membrane]. docosanoyl-CoA transport, cytoplasm-ER membrane, no gene assigned. Modeling reaction required for intercellular transport, gene unknown
- docosanoyl-CoA [cell envelope] <-> docosanoyl-CoA [cytoplasm]. docosanoyl-CoA transport, cell envelope-cytoplasm, no gene assigned. Modeling reaction required for intercellular transport, gene unknown
- tetracosanoyl-CoA [lipid particle] <-> tetracosanoyl-CoA [cytoplasm]. tetracosanoyl-CoA transport, lipid particle-cytoplasm, no gene assigned. Modeling reaction required for intercellular transport, gene unknown
- tetracosanoyl-CoA [cytoplasm] <-> tetracosanoyl-CoA [endoplasmic reticulum]. tetracosanoyl-CoA transport, no gene assigned. Modeling reaction required for intercellular transport, gene unknown
- tetracosanoyl-CoA [cytoplasm] <-> tetracosanoyl-CoA [endoplasmic reticulum membrane]. tetracosanoyl-CoA transport, cytoplasm-ER membrane, no gene assigned. Modeling reaction required for intercellular transport, gene unknown
- tetracosanoyl-CoA [cell envelope] <-> tetracosanoyl-CoA [cytoplasm]. tetracosanoyl-CoA transport, cell envelope-cytoplasm, no gene assigned. Modeling reaction required for intercellular transport, gene unknown
- hexacosanoyl-CoA [lipid particle] <-> hexacosanoyl-CoA [cytoplasm]. hexacosanoyl-CoA transport, lipid particle-cytoplasm, no gene assigned. Modeling reaction required for intercellular transport, gene unknown
- hexacosanoyl-CoA [cytoplasm] <-> hexacosanoyl-CoA [endoplasmic reticulum]. hexacosanoyl-CoA transport, no gene assigned. Modeling reaction required for intercellular transport, gene unknown
- hexacosanoyl-CoA [cytoplasm] <-> hexacosanoyl-CoA [endoplasmic reticulum membrane]. hexacosanoyl-CoA transport, cytoplasm-ER membrane, no gene assigned. Modeling reaction required for intercellular transport, gene unknown
- hexacosanoyl-CoA [cell envelope] <-> hexacosanoyl-CoA [cytoplasm]. hexacosanoyl-CoA transport, cell envelope-cytoplasm, no gene assigned. Modeling reaction required for intercellular transport, gene unknown
- ATP [cytoplasm] <-> ATP [cell envelope]. ATP transport, cytoplasm-cell envelope, no gene assigned. Modeling reaction required for intercellular transport, gene unknown
- ADP [cytoplasm] <-> ADP [cell envelope]. ADP transport, cytoplasm-cell envelope, no gene assigned. Modeling reaction required for intercellular transport, gene unknown
- H+ [cytoplasm] <-> H+ [cell envelope]. H+ transport, cytoplasm-cell envelope, no gene assigned. Modeling reaction required for intercellular transport, gene unknown
- H2O [cytoplasm] <-> H2O [cell envelope]. H2O transport, cytoplasm-cell envelope, no gene assigned. Modeling reaction required for intercellular transport, gene unknown
- phosphate [cytoplasm] <-> phosphate [cell envelope]. phosphate transport, cytoplasm-cell envelope, no gene assigned. Modeling reaction required for intercellular transport, gene unknown
- icosanoyl-CoA [cell envelope] <-> icosanoyl-CoA [cytoplasm]. icosanoyl-CoA transport, cell envelope-cytoplasm, no gene assigned. Modeling reaction required for intercellular transport, gene unknown
- icosanoyl-CoA [cytoplasm] <-> icosanoyl-CoA [endoplasmic reticulum membrane]. icosanoyl-CoA transport, cytoplasm-ER membrane, no gene assigned. Modeling reaction required for intercellular transport, gene unknown
- H2O [cytoplasm] <-> H2O [vacuolar membrane]. H2O transport, cytoplasm-vacuolar membrane, no gene assigned. Modeling reaction required for intercellular transport, gene unknown
- phosphate [cytoplasm] <-> phosphate [vacuolar membrane]. phosphate transport, cytoplasm-vacuolar membrane, no gene assigned. Modeling reaction required for intercellular transport, gene unknown
- H+ [cytoplasm] <-> H+ [vacuolar membrane]. H+ transport, cytoplasm-vacuolar membrane, no gene assigned. Modeling reaction required for intercellular transport, gene unknown
- ATP [cytoplasm] <-> ATP [vacuolar membrane]. ATP transport, cytoplasm-vacuolar membrane, no gene assigned. Modeling reaction required for intercellular transport, gene unknown
- ADP [cytoplasm] <-> ADP [vacuolar membrane]. ADP transport, cytoplasm-vacuolar membrane, no gene assigned. Modeling reaction required for intercellular transport, gene unknown
- CO2 [cytoplasm] <-> CO2 [vacuolar membrane]. carbon dioxide transport, cytoplasm-vacuolar membrane, no gene assigned. Modeling reaction required for intercellular transport, gene unknown
- 1-phosphatidyl-1D-myo-inositol 3,5-bisphosphate (1-16:0, 2-18:1) [vacuolar membrane] <-> 1-phosphatidyl-1D-myo-inositol 3,5-bisphosphate (1-16:0, 2-18:1) [cytoplasm]. 1-phosphatidyl-1D-myo-inositol 3,5-bisphosphate (1-16:0, 2-18:1) transport, vacuolar membrane-cytoplasm, no gene assigned. Modeling reaction required for intercellular transport, gene unknown
- 1-phosphatidyl-1D-myo-inositol 3,5-bisphosphate (1-18:0, 2-18:1) [vacuolar membrane] <-> 1-phosphatidyl-1D-myo-inositol 3,5-bisphosphate (1-18:0, 2-18:1) [cytoplasm]. 1-phosphatidyl-1D-myo-inositol 3,5-bisphosphate (1-18:0, 2-18:1) transport, vacuolar membrane-cytoplasm, no gene assigned. Modeling reaction required for intercellular transport, gene unknown
- H2O [cytoplasm] <-> H2O [Golgi membrane]. H2O transport, cytoplasm-Golgi membrane, no gene assigned. Modeling reaction required for intercellular transport, gene unknown
- phosphate [cytoplasm] <-> phosphate [Golgi membrane]. phosphate transport, cytoplasm-Golgi membrane, no gene assigned. Modeling reaction required for intercellular transport, gene unknown
- H+ [cytoplasm] <-> H+ [Golgi membrane]. H+ transport, cytoplasm-Golgi membrane, no gene assigned. Modeling reaction required for intercellular transport, gene unknown
- CO2 [cytoplasm] <-> CO2 [Golgi membrane]. carbon dioxide transport, cytoplasm-Golgi membrane, no gene assigned. Modeling reaction required for intercellular transport, gene unknown
- ATP [cytoplasm] <-> ATP [Golgi membrane]. ATP transport, cytoplasm-Golgi membrane, no gene assigned. Modeling reaction required for intercellular transport, gene unknown
- ADP [cytoplasm] <-> ADP [Golgi membrane]. ADP transport, cytoplasm-Golgi membrane, no gene assigned. Modeling reaction required for intercellular transport, gene unknown
- H2O [cytoplasm] <-> H2O [mitochondrial membrane]. H2O transport, cytoplasm-mitochondrial membrane, no gene assigned. Modeling reaction required for intercellular transport, gene unknown
- CO2 [cytoplasm] <-> CO2 [mitochondrial membrane]. carbon dioxide transport, cytoplasm-mitochondrial membrane, no gene assigned. Modeling reaction required for intercellular transport, gene unknown
- palmitoleoyl-CoA(4-) [cytoplasm] <-> palmitoleoyl-CoA(4-) [mitochondrial membrane]. palmitoleoyl-CoA transport, cytoplasm-mitochondrial membrane, no gene assigned. Modeling reaction required for intercellular transport, gene unknown
- oleoyl-CoA [cytoplasm] <-> oleoyl-CoA [mitochondrial membrane]. oleoyl-CoA transport, cytoplasm-mitochondrial membrane, no gene assigned. Modeling reaction required for intercellular transport, gene unknown
- CoA [mitochondrial membrane] <-> CoA [cytoplasm]. coenzyme A transport, mitochondrial membrane-cytoplasm, no gene assigned. Modeling reaction required for intercellular transport, gene unknown
- ergosteryl palmitoleate [endoplasmic reticulum membrane] <-> ergosteryl palmitoleate [lipid particle]. ergosteryl palmitoleate transport, ER membrane-lipid particle, no gene assigned. Modeling reaction required for intercellular transport, gene unknown
- ergosteryl oleate [endoplasmic reticulum membrane] <-> ergosteryl oleate [lipid particle]. ergosteryl oleate transport, ER membrane-lipid particle, no gene assigned. Modeling reaction required for intercellular transport, gene unknown
- episteryl palmitoleate [endoplasmic reticulum membrane] <-> episteryl palmitoleate [lipid particle]. episteryl palmitoleate transport, ER membrane-lipid particle, no gene assigned. Modeling reaction required for intercellular transport, gene unknown
- H2O + episteryl palmitoleate -> H+ + palmitoleate + episterol in the lipid particle. episteryl ester hydrolase (16:1), lipid particle (EC 3.1.1.13), encoded by ODQ74851.1. Included by getModelFromHomology
- episteryl oleate [endoplasmic reticulum membrane] <-> episteryl oleate [lipid particle]. episteryl oleate transport, ER membrane-lipid particle, no gene assigned. Modeling reaction required for intercellular transport, gene unknown
- H2O + episteryl oleate -> H+ + oleate + episterol in the lipid particle. episteryl ester hydrolase (18:1), lipid particle (EC 3.1.1.13), encoded by ODQ74851.1. Included by getModelFromHomology
- fecosteryl palmitoleate [endoplasmic reticulum membrane] <-> fecosteryl palmitoleate [lipid particle]. fecosteryl palmitoleate transport, ER membrane-lipid particle, no gene assigned. Modeling reaction required for intercellular transport, gene unknown
- H2O + fecosteryl palmitoleate -> fecosterol + H+ + palmitoleate in the lipid particle. fecosteryl ester hydrolase (16:1), lipid particle (EC 3.1.1.13), encoded by ODQ74851.1. Included by getModelFromHomology
- fecosteryl oleate [endoplasmic reticulum membrane] <-> fecosteryl oleate [lipid particle]. fecosteryl oleate transport, ER membrane-lipid particle, no gene assigned. Modeling reaction required for intercellular transport, gene unknown
- H2O + fecosteryl oleate -> fecosterol + H+ + oleate in the lipid particle. fecosteryl ester hydrolase (18:1), lipid particle (EC 3.1.1.13), encoded by ODQ74851.1. Included by getModelFromHomology
- lanosteryl palmitoleate [endoplasmic reticulum membrane] <-> lanosteryl palmitoleate [lipid particle]. lanosteryl palmitoleate transport, ER membrane-lipid particle, no gene assigned. Modeling reaction required for intercellular transport, gene unknown
- H2O + lanosteryl palmitoleate -> H+ + palmitoleate + lanosterol in the lipid particle. lanosteryl ester hydrolase (16:1), lipid particle (EC 3.1.1.13), encoded by ODQ74851.1. Included by getModelFromHomology
- lanosteryl oleate [endoplasmic reticulum membrane] <-> lanosteryl oleate [lipid particle]. lanosteryl oleate transport, ER membrane-lipid particle, no gene assigned. Modeling reaction required for intercellular transport, gene unknown
- H2O + lanosteryl oleate -> H+ + oleate + lanosterol in the lipid particle. lanosteryl ester hydrolase (18:1), lipid particle (EC 3.1.1.13), encoded by ODQ74851.1. Included by getModelFromHomology
- zymosteryl palmitoleate [endoplasmic reticulum membrane] <-> zymosteryl palmitoleate [lipid particle]. zymosteryl palmitoleate transport, ER membrane-lipid particle, no gene assigned. Modeling reaction required for intercellular transport, gene unknown
- H2O + zymosteryl palmitoleate -> H+ + zymosterol + palmitoleate in the lipid particle. zymosteryl ester hydrolase (16:1), lipid particle (EC 3.1.1.13), encoded by ODQ74851.1. Included by getModelFromHomology
- zymosteryl oleate [endoplasmic reticulum membrane] <-> zymosteryl oleate [lipid particle]. zymosteryl oleate transport, ER membrane-lipid particle, no gene assigned. Modeling reaction required for intercellular transport, gene unknown
- H2O + zymosteryl oleate -> H+ + zymosterol + oleate in the lipid particle. zymosteryl ester hydrolase (18:1), lipid particle (EC 3.1.1.13), encoded by ODQ74851.1. Included by getModelFromHomology
- cerotic acid [cell envelope] <-> cerotic acid [endoplasmic reticulum membrane]. cerotic acid transport, cell envelope-ER membrane, no gene assigned. Modeling reaction required for intercellular transport, gene unknown
- cerotic acid [endoplasmic reticulum membrane] <-> cerotic acid [lipid particle]. cerotic acid transport, ER membrane-lipid particle, no gene assigned. Modeling reaction required for intercellular transport, gene unknown
- cerotic acid [endoplasmic reticulum membrane] <-> cerotic acid [endoplasmic reticulum]. cerotic acid transport, ER membrane-ER, no gene assigned. Modeling reaction required for intercellular transport, gene unknown
- zymosteryl palmitoleate [endoplasmic reticulum membrane] <-> zymosteryl palmitoleate [cell envelope]. zymosteryl palmitoleate transport, ER membrane-cell envelope, no gene assigned. Modeling reaction required for intercellular transport, gene unknown
- H2O + zymosteryl palmitoleate -> H+ + zymosterol + palmitoleate in the cell envelope. zymosteryl ester hydrolase (16:1), cell envelope (EC 3.1.1.13), encoded by ODQ74851.1. Included by getModelFromHomology
- zymosteryl oleate [endoplasmic reticulum membrane] <-> zymosteryl oleate [cell envelope]. zymosteryl oleate transport, ER membrane-cell envelope, no gene assigned. Modeling reaction required for intercellular transport, gene unknown
- H2O + zymosteryl oleate -> H+ + zymosterol + oleate in the cell envelope. zymosteryl ester hydrolase (18:1), cell envelope (EC 3.1.1.13), encoded by ODQ74851.1. Included by getModelFromHomology
- phosphate [endoplasmic reticulum] -> phosphate [endoplasmic reticulum membrane]. phosphate transport, ER-ER membrane, no gene assigned. Modeling reaction required for intercellular transport, gene unknown
- 1-phosphatidyl-1D-myo-inositol 3,5-bisphosphate (1-16:0, 2-18:1) [vacuolar membrane] <-> 1-phosphatidyl-1D-myo-inositol 3,5-bisphosphate (1-16:0, 2-18:1) [cell envelope]. 1-phosphatidyl-1D-myo-inositol 3,5-bisphosphate (1-16:0, 2-18:1) transport, vacuolar membrane-cell envelope, no gene assigned. Modeling reaction required for intercellular transport, gene unknown
- H2O + 1-phosphatidyl-1D-myo-inositol 3,5-bisphosphate (1-16:0, 2-18:1) -> phosphate + 1-phosphatidyl-1D-myo-inositol 3-phosphate (1-16:0, 2-18:1) in the cell envelope. PI 3,5-P2 phosphatase (1-16:0, 2-18:1), cell envelope, encoded by ODQ70104.1 or ODQ72254.1. Included by getModelFromHomology
- H2O + 1-phosphatidyl-1D-myo-inositol 3-phosphate (1-16:0, 2-18:1) -> 1-phosphatidyl-1D-myo-inositol (1-16:0, 2-18:1) + phosphate in the cell envelope. PI 3-P phosphatase (1-16:0, 2-18:1), cell envelope, encoded by ODQ70104.1 or ODQ72254.1. Included by getModelFromHomology
- 1-phosphatidyl-1D-myo-inositol 3,5-bisphosphate (1-18:0, 2-18:1) [vacuolar membrane] <-> 1-phosphatidyl-1D-myo-inositol 3,5-bisphosphate (1-18:0, 2-18:1) [cell envelope]. 1-phosphatidyl-1D-myo-inositol 3,5-bisphosphate (1-18:0, 2-18:1) transport, vacuolar membrane-cell envelope, no gene assigned. Modeling reaction required for intercellular transport, gene unknown
- H2O + 1-phosphatidyl-1D-myo-inositol 3,5-bisphosphate (1-18:0, 2-18:1) -> phosphate + 1-phosphatidyl-1D-myo-inositol 3-phosphate (1-18:0, 2-18:1) in the cell envelope. PI 3,5-P2 phosphatase (1-18:0, 2-18:1), cell envelope, encoded by ODQ70104.1 or ODQ72254.1. Included by getModelFromHomology
- H2O + 1-phosphatidyl-1D-myo-inositol 3-phosphate (1-18:0, 2-18:1) -> 1-phosphatidyl-1D-myo-inositol (1-18:0, 2-18:1) + phosphate in the cell envelope. PI 3-P phosphatase (1-18:0, 2-18:1), cell envelope, encoded by ODQ70104.1 or ODQ72254.1. Included by getModelFromHomology
- H+ [mitochondrion] <-> H+ [mitochondrial membrane]. H+ transport, mitochondrion-mitochondrial membrane, no gene assigned. Modeling reaction required for intercellular transport, gene unknown
- CMP [mitochondrion] <-> CMP [mitochondrial membrane]. CMP transport, mitochondrion-mitochondrial membrane, no gene assigned. Modeling reaction required for intercellular transport, gene unknown
- phosphate [mitochondrion] <-> phosphate [mitochondrial membrane]. phosphate transport, mitochondrion-mitochondrial membrane, no gene assigned. Modeling reaction required for intercellular transport, gene unknown
- diphosphate [mitochondrion] <-> diphosphate [mitochondrial membrane]. diphosphate transport, mitochondrion-mitochondrial membrane, no gene assigned. Modeling reaction required for intercellular transport, gene unknown
- ATP [cytoplasm] + H2O [cytoplasm] + linolenoyl-CoA [cytoplasm] -> linolenoyl-CoA [peroxisome] + ADP [cytoplasm] + H+ [cytoplasm] + phosphate [cytoplasm]. fatty acyl-CoA transport via ABC system (C18:3), no gene assigned. Modeling reaction required for intercellular transport, gene unknown
- 1-phosphatidyl-1D-myo-inositol 3,5-bisphosphate (1-16:0, 2-18:2) [vacuolar membrane] <-> 1-phosphatidyl-1D-myo-inositol 3,5-bisphosphate (1-16:0, 2-18:2) [cytoplasm]. 1-phosphatidyl-1D-myo-inositol 3,5-bisphosphate (1-16:0, 2-18:2) transport, vacuolar membrane-cytoplasm, no gene assigned. Modeling reaction required for intercellular transport, gene unknown
- 1-phosphatidyl-1D-myo-inositol 3,5-bisphosphate (1-16:0, 2-18:3) [vacuolar membrane] <-> 1-phosphatidyl-1D-myo-inositol 3,5-bisphosphate (1-16:0, 2-18:3) [cytoplasm]. 1-phosphatidyl-1D-myo-inositol 3,5-bisphosphate (1-16:0, 2-18:3) transport, vacuolar membrane-cytoplasm, no gene assigned. Modeling reaction required for intercellular transport, gene unknown
- 1-phosphatidyl-1D-myo-inositol 3,5-bisphosphate (1-18:0, 2-18:2) [vacuolar membrane] <-> 1-phosphatidyl-1D-myo-inositol 3,5-bisphosphate (1-18:0, 2-18:2) [cytoplasm]. 1-phosphatidyl-1D-myo-inositol 3,5-bisphosphate (1-18:0, 2-18:2) transport, vacuolar membrane-cytoplasm, no gene assigned. Modeling reaction required for intercellular transport, gene unknown
- 1-phosphatidyl-1D-myo-inositol 3,5-bisphosphate (1-18:0, 2-18:3) [vacuolar membrane] <-> 1-phosphatidyl-1D-myo-inositol 3,5-bisphosphate (1-18:0, 2-18:3) [cytoplasm]. 1-phosphatidyl-1D-myo-inositol 3,5-bisphosphate (1-18:0, 2-18:3) transport, vacuolar membrane-cytoplasm, no gene assigned. Modeling reaction required for intercellular transport, gene unknown
- 1-phosphatidyl-1D-myo-inositol 3,5-bisphosphate (1-16:0, 2-18:2) [vacuolar membrane] <-> 1-phosphatidyl-1D-myo-inositol 3,5-bisphosphate (1-16:0, 2-18:2) [cell envelope]. 1-phosphatidyl-1D-myo-inositol 3,5-bisphosphate (1-16:0, 2-18:2) transport, vacuolar membrane-cell envelope, no gene assigned. Modeling reaction required for intercellular transport, gene unknown
- 1-phosphatidyl-1D-myo-inositol 3,5-bisphosphate (1-16:0, 2-18:2) + H2O -> 1-phosphatidyl-1D-myo-inositol 3-phosphate (1-16:0, 2-18:2) + phosphate in the cell envelope. PI 3,5-P2 phosphatase (1-16:0, 2-18:2), cell envelope, encoded by ODQ70104.1 or ODQ72254.1. Included by getModelFromHomology
- 1-phosphatidyl-1D-myo-inositol 3-phosphate (1-16:0, 2-18:2) + H2O -> 1-phosphatidyl-1D-myo-inositol (1-16:0, 2-18:2) + phosphate in the cell envelope. PI 3-P phosphatase (1-16:0, 2-18:2), cell envelope, encoded by ODQ70104.1 or ODQ72254.1. Included by getModelFromHomology
- 1-phosphatidyl-1D-myo-inositol 3,5-bisphosphate (1-16:0, 2-18:3) [vacuolar membrane] <-> 1-phosphatidyl-1D-myo-inositol 3,5-bisphosphate (1-16:0, 2-18:3) [cell envelope]. 1-phosphatidyl-1D-myo-inositol 3,5-bisphosphate (1-16:0, 2-18:3) transport, vacuolar membrane-cell envelope, no gene assigned. Modeling reaction required for intercellular transport, gene unknown
- 1-phosphatidyl-1D-myo-inositol 3,5-bisphosphate (1-16:0, 2-18:3) + H2O -> 1-phosphatidyl-1D-myo-inositol 3-phosphate (1-16:0, 2-18:3) + phosphate in the cell envelope. PI 3,5-P2 phosphatase (1-16:0, 2-18:3), cell envelope, encoded by ODQ70104.1 or ODQ72254.1. Included by getModelFromHomology
- 1-phosphatidyl-1D-myo-inositol 3-phosphate (1-16:0, 2-18:3) + H2O -> 1-phosphatidyl-1D-myo-inositol (1-16:0, 2-18:3) + phosphate in the cell envelope. PI 3-P phosphatase (1-16:0, 2-18:3), cell envelope, encoded by ODQ70104.1 or ODQ72254.1. Included by getModelFromHomology
- 1-phosphatidyl-1D-myo-inositol 3,5-bisphosphate (1-18:0, 2-18:2) [vacuolar membrane] <-> 1-phosphatidyl-1D-myo-inositol 3,5-bisphosphate (1-18:0, 2-18:2) [cell envelope]. 1-phosphatidyl-1D-myo-inositol 3,5-bisphosphate (1-18:0, 2-18:2) transport, vacuolar membrane-cell envelope, no gene assigned. Modeling reaction required for intercellular transport, gene unknown
- 1-phosphatidyl-1D-myo-inositol 3,5-bisphosphate (1-18:0, 2-18:2) + H2O -> 1-phosphatidyl-1D-myo-inositol 3-phosphate (1-18:0, 2-18:2) + phosphate in the cell envelope. PI 3,5-P2 phosphatase (1-18:0, 2-18:2), cell envelope, encoded by ODQ70104.1 or ODQ72254.1. Included by getModelFromHomology
- 1-phosphatidyl-1D-myo-inositol 3-phosphate (1-18:0, 2-18:2) + H2O -> 1-phosphatidyl-1D-myo-inositol (1-18:0, 2-18:2) + phosphate in the cell envelope. PI 3-P phosphatase (1-18:0, 2-18:2), cell envelope, encoded by ODQ70104.1 or ODQ72254.1. Included by getModelFromHomology
- 1-phosphatidyl-1D-myo-inositol 3,5-bisphosphate (1-18:0, 2-18:3) [vacuolar membrane] <-> 1-phosphatidyl-1D-myo-inositol 3,5-bisphosphate (1-18:0, 2-18:3) [cell envelope]. 1-phosphatidyl-1D-myo-inositol 3,5-bisphosphate (1-18:0, 2-18:3) transport, vacuolar membrane-cell envelope, no gene assigned. Modeling reaction required for intercellular transport, gene unknown
- 1-phosphatidyl-1D-myo-inositol 3,5-bisphosphate (1-18:0, 2-18:3) + H2O -> 1-phosphatidyl-1D-myo-inositol 3-phosphate (1-18:0, 2-18:3) + phosphate in the cell envelope. PI 3,5-P2 phosphatase (1-18:0, 2-18:3), cell envelope, encoded by ODQ70104.1 or ODQ72254.1. Included by getModelFromHomology
- 1-phosphatidyl-1D-myo-inositol 3-phosphate (1-18:0, 2-18:3) + H2O -> 1-phosphatidyl-1D-myo-inositol (1-18:0, 2-18:3) + phosphate in the cell envelope. PI 3-P phosphatase (1-18:0, 2-18:3), cell envelope, encoded by ODQ70104.1 or ODQ72254.1. Included by getModelFromHomology
- 1-phosphatidyl-1D-myo-inositol 4,5-bisphosphate (1-16:0, 2-18:1) [cytoplasm] <-> 1-phosphatidyl-1D-myo-inositol 4,5-bisphosphate (1-16:0, 2-18:1) [endoplasmic reticulum membrane]. 1-phosphatidyl-1D-myo-inositol 4,5-bisphosphate (1-16:0, 2-18:1) transport, cytoplasm-endoplasmic reticulum membrane, no gene assigned. Modeling reaction required for intercellular transport, gene unknown
- 1-phosphatidyl-1D-myo-inositol 4,5-bisphosphate (1-16:0, 2-18:2) [cytoplasm] <-> 1-phosphatidyl-1D-myo-inositol 4,5-bisphosphate (1-16:0, 2-18:2) [endoplasmic reticulum membrane]. 1-phosphatidyl-1D-myo-inositol 4,5-bisphosphate (1-16:0, 2-18:2) transport, cytoplasm-endoplasmic reticulum membrane, no gene assigned. Modeling reaction required for intercellular transport, gene unknown
- 1-phosphatidyl-1D-myo-inositol 4,5-bisphosphate (1-16:0, 2-18:3) [cytoplasm] <-> 1-phosphatidyl-1D-myo-inositol 4,5-bisphosphate (1-16:0, 2-18:3) [endoplasmic reticulum membrane]. 1-phosphatidyl-1D-myo-inositol 4,5-bisphosphate (1-16:0, 2-18:3) transport, cytoplasm-endoplasmic reticulum membrane, no gene assigned. Modeling reaction required for intercellular transport, gene unknown
- 1-phosphatidyl-1D-myo-inositol 4,5-bisphosphate (1-18:0, 2-18:1) [cytoplasm] <-> 1-phosphatidyl-1D-myo-inositol 4,5-bisphosphate (1-18:0, 2-18:1) [endoplasmic reticulum membrane]. 1-phosphatidyl-1D-myo-inositol 4,5-bisphosphate (1-18:0, 2-18:1) transport, cytoplasm-endoplasmic reticulum membrane, no gene assigned. Modeling reaction required for intercellular transport, gene unknown
- 1-phosphatidyl-1D-myo-inositol 4,5-bisphosphate (1-18:0, 2-18:2) [cytoplasm] <-> 1-phosphatidyl-1D-myo-inositol 4,5-bisphosphate (1-18:0, 2-18:2) [endoplasmic reticulum membrane]. 1-phosphatidyl-1D-myo-inositol 4,5-bisphosphate (1-18:0, 2-18:2) transport, cytoplasm-endoplasmic reticulum membrane, no gene assigned. Modeling reaction required for intercellular transport, gene unknown
- 1-phosphatidyl-1D-myo-inositol 4,5-bisphosphate (1-18:0, 2-18:3) [cytoplasm] <-> 1-phosphatidyl-1D-myo-inositol 4,5-bisphosphate (1-18:0, 2-18:3) [endoplasmic reticulum membrane]. 1-phosphatidyl-1D-myo-inositol 4,5-bisphosphate (1-18:0, 2-18:3) transport, cytoplasm-endoplasmic reticulum membrane, no gene assigned. Modeling reaction required for intercellular transport, gene unknown